One subsystem of AGORA 1.03 Eubacterium hallii DSM 3353, a genome-scale metabolic model of Eubacterium hallii DSM 3353: 5 reactions and 3 genes.

1. 5aizc decarboxylase
   5-amino-1-(5-phospho-D-ribosyl)imidazole-4-carboxylate + H+ => 5-amino-1-(5-phospho-D-ribosyl)imidazole + CO2  (cytosol)
   Genes: 411469.3.peg.1718

2. R06605 (unclear reaction, KEGG)
   5-Hydroxy-2-oxo-4-ureido-2,5-dihydro-1H-imidazole-5-carboxylate + H+ => (R)-Allantoin + CO2  (cytosol)

3. 2-oxo-4-hydroxy-4-carboxy-5-ureidoimidazoline decarboxylase
   5-Hydroxy-2-oxo-4-ureido-2,5-dihydro-1H-imidazole-5-carboxylate + H+ => Allantoin + CO2  (cytosol)

4. RE3352C
   5-Hydroxyisourate + H2O <=> Allantoin + CO2  (cytosol)

5. xanthine phosphoribosyltransferase, EC 2.4.2.22, 2.4.2.8
   5-Phospho-alpha-D-ribose 1-diphosphate + Xanthine => Diphosphate + Xanthosine 5-phosphate  (cytosol)
   Genes: 411469.3.peg.1827 or 411469.3.peg.2546

Genes: 411469.3.peg.1718, 411469.3.peg.1827, 411469.3.peg.2546

Subsystem: Purine catabolism